Achromobacter xylosoxidans GCA_008432465.1 (cristalzucsd/Achromobacter_xylosoxidans): Nitrogen metabolism
Organism: Achromobacter xylosoxidans
16 reactions and 17 genes.
The model file names no subsystems; reactions are grouped by the subsystem or pathway that their identifiers have in BiGG, VMH, KEGG or MetaCyc, so a group may be only a fragment of its pathway.

1. Nitric oxide dioxygenase, EC 1.14.12.17
   2 O2 + 2 Nitric oxide + NADPH => H+ + NADP+ + 2 Nitrate  (cytoplasm)
   Genes: G_QEQ22732__46__1 [QEQ22732.1]
   Rhea 19465, 19467; KEGG R05725; MetaNetX MNXR101997

2. Nitrate reductase (NADH), EC 1.7.1.2
   H+ + NADH + Nitrate <=> NAD+ + H2O + Nitrite  (cytoplasm)
   Genes: G_QEQ25277__46__1 [QEQ25277.1] and G_QEQ25277__46__1 [QEQ25277.1]
   Rhea 17913.0; KEGG R00794; MetaNetX MNXR101964

3. Nitrate reductase (NADH), EC 1.7.1.4
   5 H+ + 3 NADPH + Nitrite <=> Ammonium + 3 NADP+ + 2 H2O  (cytoplasm)
   Genes: G_QEQ25275__46__1 [QEQ25275.1] and G_QEQ25276__46__1 [QEQ25276.1]

4. Nitric oxide dioxygenase, EC 1.14.12.17
   2 O2 + 2 Nitric oxide + NADH => H+ + NAD+ + 2 Nitrate  (cytoplasm)
   Genes: G_QEQ22732__46__1 [QEQ22732.1]
   Rhea 19472, 19469; KEGG R05724; MetaNetX MNXR101996

5. Phenethylamine oxidase, EC 1.4.3.4, 1.4.3.22, 1.4.3.21, 1.4.3.6
   Phenethylamine + H2O + O2 => Ammonium + Phenylacetaldehyde + Hydrogen peroxide  (periplasm)
   Rhea 25268, 25267; KEGG R02613; MetaNetX MNXR102461

6. Nitrate reductase (Ubiquinol-8)
   H2O [periplasm] + Nitrite [periplasm] + Ubiquinone-8 [cytoplasm] <=> Ubiquinol-8 [cytoplasm] + Nitrate [periplasm]
   Rhea 29126, 29125; MetaNetX MNXR101987

7. Carbamate kinase, EC 2.7.2.2
   Ammonium + ATP + CO2 <=> 2 H+ + ADP + Carbamoyl phosphate  (cytoplasm)
   Genes: G_QEQ26308__46__1 [QEQ26308.1]
   Rhea 10154, 10152; KEGG R00150; MetaNetX MNXR96482

8. Allantoinase, EC 3.5.2.5
   H2O + Allantoin => H+ + Allantoate  (cytoplasm)
   Genes: G_QEQ25512__46__1 [QEQ25512.1]
   Rhea 30822, 30821; MetaNetX MNXR95769

9. Allantoate amidinohydrolase
   2 H+ + H2O + Allantoate => Ammonium + S-ureidoglycine + CO2  (cytoplasm)
   Genes: G_QEQ22645__46__1 [QEQ22645.1]

10. Ureidoglycine aminohydrolase
   H2O + S-ureidoglycine => Ammonium + (-)-Ureidoglycolate  (cytoplasm)

11. Ureidoglycolate hydrolase, EC 3.5.3.19, 3.5.1.116
   2 H+ + H2O + (-)-Ureidoglycolate => Glyoxylate + 2 Ammonium + CO2  (cytoplasm)
   Rhea 19811, 19810; KEGG R00469; MetaNetX MNXR105091

12. Formamidase, EC 3.5.1.49
   H2O + Formamide => Ammonium + Formate  (cytoplasm)
   Genes: G_QEQ24271__46__1 [QEQ24271.1]

13. Urea carboxylase, EC 6.3.4.6
   Urea + ATP + Bicarbonate <=> H+ + ADP + Phosphate + Allophanate  (cytoplasm)
   Genes: G_QEQ25147__46__1 [QEQ25147.1]

14. Allophanate hydrolase, EC 3.5.1.54
   3 H+ + H2O + Allophanate <=> 2 Ammonium + 2 CO2  (cytoplasm)
   Genes: ((G_QEQ21329__46__1 [QEQ21329.1] or G_QEQ21075__46__1 [QEQ21075.1]) and (G_QEQ21076__46__1 [QEQ21076.1] or G_QEQ21328__46__1 [QEQ21328.1])) or G_QEQ25148__46__1 [QEQ25148.1]

15. NADH:flavorubredoxin oxidoreductase, EC 1.7.1.14
   H+ + 2 Nitric oxide + NADH => NAD+ + Nitrous oxide + H2O  (cytoplasm)
   Genes: G_QEQ23423__46__1 [QEQ23423.1] and G_QEQ21445__46__1 [QEQ21445.1]
   Rhea 29610, 29609; KEGG R02492; MetaNetX MNXR101954

16. Oxamate transcarbamoylase, EC 2.1.3.5
   Phosphate + Oxalureate => Oxamate + Carbamoyl phosphate  (cytoplasm)
   Genes: G_QEQ24658__46__1 [QEQ24658.1]
   Rhea 22986, 22985; KEGG R02937; MetaNetX MNXR102236

Genes: G_QEQ22732__46__1, G_QEQ21329__46__1, G_QEQ21075__46__1, G_QEQ21076__46__1, G_QEQ21328__46__1, G_QEQ25148__46__1, G_QEQ22645__46__1, G_QEQ26308__46__1, G_QEQ25512__46__1, G_QEQ24271__46__1, G_QEQ25147__46__1, G_QEQ25277__46__1, G_QEQ23423__46__1, G_QEQ21445__46__1, G_QEQ24658__46__1, G_QEQ25275__46__1, G_QEQ25276__46__1